Pathway: Biosynthesis of secondary metabolites - Saxibacter everestensis (part 2 of 2)
KEGG pathway sevr01110
Organism: Saxibacter everestensis (Prokaryotes > Bacteria > Actinomycetota > Saxibacter)
Projected from a reference pathway through KEGG orthologs, so not all of it need apply to this organism.

Further reactions
  Pyruvate <=> Acetyl-CoA. Pyruvate + CoA + NAD+ <=> Acetyl-CoA + CO2 + NADH + H+ (R00209, EC 1.2.1.104). Catalysed by pyruvate dehydrogenase E1 component: aceE (LWF01_06610), aceE (LWF01_15180); dihydrolipoyl dehydrogenase: lpdA; pyruvate dehydrogenase E2 component (dihydrolipoyllysine-residue acetyltransferase): sucB (LWF01_06960).
  Oxaloacetate <=> Phosphoenolpyruvate. GTP + Oxaloacetate <=> GDP + Phosphoenolpyruvate + CO2 (R00431, EC 4.1.1.32). Catalysed by phosphoenolpyruvate carboxykinase (GTP): LWF01_13970.
  Oxaloacetate <=> Phosphoenolpyruvate. ITP + Oxaloacetate <=> IDP + Phosphoenolpyruvate + CO2 (R00726, EC 4.1.1.32). Catalysed by phosphoenolpyruvate carboxykinase (GTP): LWF01_13970.
  4-Coumarate <=> 4-Hydroxystyrene. 4-Coumarate <=> 4-Hydroxystyrene + CO2 (R02952, EC 4.1.1.102). Catalysed by flavin prenyltransferase: LWF01_15080.
  Dopamine <=> 3,4-Dihydroxyphenylacetaldehyde. Dopamine + H2O + Oxygen <=> 3,4-Dihydroxyphenylacetaldehyde + Ammonia + Hydrogen peroxide (R04300, EC 1.4.3.21, 1.4.3.4). Catalysed by monoamine oxidase: LWF01_15740; primary-amine oxidase: LWF01_13100, LWF01_17465.
  L-Tyrosine <=> 3-(4-Hydroxyphenyl)pyruvate. L-Tyrosine + 2-Oxoglutarate <=> 3-(4-Hydroxyphenyl)pyruvate + L-Glutamate (R00734, EC 2.6.1.9). Catalysed by histidinol-phosphate aminotransferase: LWF01_05065, LWF01_13610, hisC.
  Isopentenyl diphosphate + Geranyl diphosphate <=> 2-cis,6-trans-Farnesyl diphosphate. Geranyl diphosphate + Isopentenyl diphosphate <=> 2-cis,6-trans-Farnesyl diphosphate + Diphosphate (R08528, EC 2.5.1.68). Catalysed by short-chain Z-isoprenyl diphosphate synthase: LWF01_10980.
  2-cis,6-trans-Farnesyl diphosphate <=> trans,polycis-Polyprenyl diphosphate. 2-cis,6-trans-Farnesyl diphosphate + n Isopentenyl diphosphate <=> n Diphosphate + trans,polycis-Polyprenyl diphosphate (R09731, EC 2.5.1.88). Catalysed by trans,polycis-polyprenyl diphosphate synthase: LWF01_06305.
  Dimethylallyl diphosphate <=> tRNA containing 6-isopentenyladenosine. Dimethylallyl diphosphate + tRNA adenine <=> Diphosphate + tRNA containing 6-isopentenyladenosine (R01122, EC 2.5.1.75). Catalysed by tRNA dimethylallyltransferase: miaA (LWF01_05020).
  Dimethylallyl diphosphate <=> 1-Hydroxy-2-methyl-2-butenyl 4-diphosphate. Dimethylallyl diphosphate + 2 Oxidized ferredoxin + H2O <=> 1-Hydroxy-2-methyl-2-butenyl 4-diphosphate + 2 Reduced ferredoxin + 2 H+ (R08210, EC 1.17.7.4). Catalysed by 4-hydroxy-3-methylbut-2-en-1-yl diphosphate reductase: LWF01_10935.
  Menaquinone <=> Menaquinol. Menaquinone + H+ + NADH <=> Menaquinol + NAD+ (R02964, EC 1.6.5.2). Catalysed by NAD(P)H dehydrogenase (quinone): LWF01_18160; NAD(P)H dehydrogenase (quinone): LWF01_14700, LWF01_18355.
  Phylloquinol <=> Phylloquinone. Phylloquinone + NADH + H+ <=> Phylloquinol + NAD+ (R03816, EC 1.6.5.2). Catalysed by NAD(P)H dehydrogenase (quinone): LWF01_18160; NAD(P)H dehydrogenase (quinone): LWF01_14700, LWF01_18355.
  2-Oxoglutarate <=> Succinyl-CoA. 2-Oxoglutarate + CoA + NAD+ <=> Succinyl-CoA + CO2 + NADH + H+ (R08549, EC 1.2.1.105). Catalysed by dihydrolipoyl dehydrogenase: lpdA; multifunctional 2-oxoglutarate metabolism enzyme: LWF01_10160.
  L-Glutamate <=> 2-Oxoglutarate. 2 L-Glutamate + NADP+ <=> L-Glutamine + 2-Oxoglutarate + NADPH + H+ (R00114, EC 1.4.1.13). Catalysed by glutamate synthase (NADPH) large chain: gltB (LWF01_08500); glutamate synthase (NADPH) small chain: LWF01_08495.
  L-Glutamate <=> L-Glutamyl 5-phosphate. ATP + L-Glutamate <=> ADP + L-Glutamyl 5-phosphate (R00239, EC 2.7.2.11). Catalysed by glutamate 5-kinase: proB (LWF01_09605).
  L-Glutamate <=> N-Acetyl-L-glutamate. Acetyl-CoA + L-Glutamate <=> CoA + N-Acetyl-L-glutamate (R00259, EC 2.3.1.1). Catalysed by amino-acid N-acetyltransferase: LWF01_12855; glutamate N-acetyltransferase / amino-acid N-acetyltransferase: argJ (LWF01_05175); N-acetylglutamate synthase: LWF01_10490.
  N-Acetyl-L-glutamate <=> N-Acetyl-L-glutamate 5-phosphate. ATP + N-Acetyl-L-glutamate <=> ADP + N-Acetyl-L-glutamate 5-phosphate (R02649, EC 2.7.2.8). Catalysed by acetylglutamate kinase: argB (LWF01_05180).
  Uroporphyrinogen I <=> Coproporphyrinogen I. Uroporphyrinogen I <=> Coproporphyrinogen I + 4 CO2 (R04972, EC 4.1.1.37). Catalysed by uroporphyrinogen decarboxylase: hemE.
  Coproporphyrinogen III <=> Coproporphyrin III. Coproporphyrinogen III + 3 Oxygen <=> Coproporphyrin III + 3 Hydrogen peroxide (R04178, EC 1.3.3.15). Catalysed by protoporphyrinogen/coproporphyrinogen III oxidase: hemG.
  Heme <=> Heme O. Heme + H2O + trans,trans-Farnesyl diphosphate <=> Heme O + Diphosphate (R07411, EC 2.5.1.141). Catalysed by heme o synthase: LWF01_08235.
  Heme O <=> Heme A. Heme O + H2O + 2 Acceptor <=> Heme A + 2 Reduced acceptor (R07412, EC 1.17.99.9). Catalysed by heme a synthase: LWF01_08225.
  3-Phospho-D-glycerate <=> 3-Phospho-D-glyceroyl phosphate. ATP + 3-Phospho-D-glycerate <=> ADP + 3-Phospho-D-glyceroyl phosphate (R01512, EC 2.7.2.3). Catalysed by phosphoglycerate kinase: LWF01_08280.
  3-Phospho-D-glycerate <=> 3-Phosphonooxypyruvate. 3-Phospho-D-glycerate + NAD+ <=> 3-Phosphonooxypyruvate + NADH + H+ (R01513, EC 1.1.1.95). Catalysed by D-3-phosphoglycerate dehydrogenase / 2-oxoglutarate reductase: serA (LWF01_04430).
  L-Serine <=> Pyruvate. L-Serine <=> Pyruvate + Ammonia (R00220, EC 4.3.1.17, 4.3.1.19). Catalysed by L-serine dehydratase: LWF01_14790; threonine dehydratase: LWF01_07235, ilvA (LWF01_11010).
  L-Serine <=> O-Phospho-L-serine. O-Phospho-L-serine + H2O <=> L-Serine + Orthophosphate (R00582, EC 3.1.3.3). Catalysed by phosphoserine phosphatase: serB (LWF01_08105).
  O-Phospho-L-serine <=> 3-Phosphonooxypyruvate. O-Phospho-L-serine + 2-Oxoglutarate <=> 3-Phosphonooxypyruvate + L-Glutamate (R04173, EC 2.6.1.52). Catalysed by phosphoserine aminotransferase: serC (LWF01_02525).
  L-Serine <=> L-Cysteine. L-Serine + Hydrogen sulfide <=> L-Cysteine + H2O (R00891, EC 4.2.1.22). Catalysed by cystathionine beta-synthase: LWF01_01275.
  L-Serine <=> L-Cystathionine. L-Serine + L-Homocysteine <=> L-Cystathionine + H2O (R01290, EC 4.2.1.22). Catalysed by cystathionine beta-synthase: LWF01_01275.
  2-(2'-Methylthio)ethylmalic acid <=> 3-(2'-Methylthio)ethylmalic acid (R08620, EC 4.2.1.170). Catalysed by 3-isopropylmalate/(R)-2-methylmalate dehydratase large subunit: leuC.
  2-Oxo-5-methylthiopentanoic acid <=> Homomethionine. 2-Oxo-5-methylthiopentanoic acid + L-Amino acid <=> Homomethionine + 2-Oxo acid (R08622, EC 2.6.1.-). Catalysed by branched-chain amino acid aminotransferase: LWF01_04440.
  L-Homocysteine <=> L-Methionine. 5-Methyltetrahydropteroyltri-L-glutamate + L-Homocysteine <=> Tetrahydropteroyltri-L-glutamate + L-Methionine (R04405, EC 2.1.1.14). Catalysed by 5-methyltetrahydropteroyltriglutamate--homocysteine methyltransferase: metE (LWF01_07940).
  L-Homocysteine <=> L-Methionine. S-Methyl-L-methionine + L-Homocysteine <=> 2 L-Methionine (R11063, EC 2.1.1.10). Catalysed by homocysteine S-methyltransferase: mmuM (LWF01_02215).
  D-Glycerate <=> 2-Phospho-D-glycerate. D-Glycerate + ATP <=> 2-Phospho-D-glycerate + ADP (R08572, EC 2.7.1.165). Catalysed by glycerate 2-kinase: LWF01_14225, LWF01_15210.
  2-Phospho-D-glycerate <=> Phosphoenolpyruvate. 2-Phospho-D-glycerate <=> Phosphoenolpyruvate + H2O (R00658, EC 4.2.1.11). Catalysed by enolase 1/2/3: eno (LWF01_11565).
  2-Phospho-D-glycerate <=> 3-Phospho-D-glycerate (R01518, EC 5.4.2.11). Catalysed by 2,3-bisphosphoglycerate-dependent phosphoglycerate mutase: LWF01_01880.
  Ammonia <=> Carbamoyl phosphate. ATP + Ammonia + HCO3- <=> ADP + Carbamoyl phosphate + H2O (R00150, EC 2.7.2.2). Catalysed by carbamate kinase: LWF01_00870.
  Ammonia <=> L-Glutamine. L-Glutamine + H2O <=> L-Glutamate + Ammonia (R00256, EC 3.5.1.2, 6.3.5.5). Catalysed by carbamoyl-phosphate synthase large subunit: carB; carbamoyl-phosphate synthase small subunit: carA; phosphoribosylformylglycinamidine synthase subunit PurQ / glutaminase: purQ (LWF01_01235).
  L-Proline <=> (S)-1-Pyrroline-5-carboxylate. L-Proline + NAD+ <=> (S)-1-Pyrroline-5-carboxylate + NADH + H+ (R01248, EC 1.5.1.2). Catalysed by pyrroline-5-carboxylate reductase: proC (LWF01_12790).
  L-Proline <=> (S)-1-Pyrroline-5-carboxylate. L-Proline + NADP+ <=> (S)-1-Pyrroline-5-carboxylate + NADPH + H+ (R01251, EC 1.5.1.2). Catalysed by pyrroline-5-carboxylate reductase: proC.
  L-Proline <=> (S)-1-Pyrroline-5-carboxylate. L-Proline + Quinone <=> (S)-1-Pyrroline-5-carboxylate + Hydroquinone (R01253, EC 1.5.5.2). Catalysed by RHH-type transcriptional regulator, proline utilization regulon repressor / proline dehydrogenase / delta 1-pyrroline-5-carboxylate dehydrogenase: LWF01_12195.
  ATP + Glycerol <=> ADP + sn-Glycerol 3-phosphate (R00847, EC 2.7.1.30). Catalysed by glycerol kinase: glpK (LWF01_01955), LWF01_15280.
  Links sn-Glycerol 3-phosphate and Glycerol. sn-Glycerol 3-phosphate + H2O <=> Glycerol + Orthophosphate (R00841, EC 3.1.3.21). Catalysed by glycerol-1-phosphatase: LWF01_05250.
  Links D-Glyceraldehyde and D-Glycerate. D-Glyceraldehyde + NAD+ + H2O <=> D-Glycerate + NADH + H+ (R01752, EC 1.2.1.3). Catalysed by aldehyde dehydrogenase (NAD+): LWF01_01105, LWF01_01310, LWF01_02155.
  Phosphatidate <=> CDP-diacylglycerol. CTP + Phosphatidate <=> Diphosphate + CDP-diacylglycerol (R01799, EC 2.7.7.41). Catalysed by phosphatidate cytidylyltransferase: LWF01_04770.
  Phosphatidate <=> 1-Acyl-sn-glycerol 3-phosphate. Phosphatidate + CoA <=> 1-Acyl-sn-glycerol 3-phosphate + Acyl-CoA (R02241, EC 2.3.1.51). Catalysed by 1-acyl-sn-glycerol-3-phosphate acyltransferase: LWF01_05350, LWF01_07095, LWF01_07255, LWF01_18765.
  ADP <=> ATP. ATP + NDP <=> ADP + Nucleoside triphosphate (R00331, EC 2.7.4.6). Catalysed by nucleoside-diphosphate kinase: ndk (LWF01_09650).
  L-Glutamate 5-semialdehyde <=> L-Glutamyl 5-phosphate. L-Glutamate 5-semialdehyde + Orthophosphate + NADP+ <=> L-Glutamyl 5-phosphate + NADPH + H+ (R03313, EC 1.2.1.41). Catalysed by glutamate-5-semialdehyde dehydrogenase: LWF01_09600.
  N-Acetyl-L-glutamate 5-semialdehyde <=> N-Acetyl-L-glutamate 5-phosphate. N-Acetyl-L-glutamate 5-semialdehyde + Orthophosphate + NADP+ <=> N-Acetyl-L-glutamate 5-phosphate + NADPH + H+ (R03443, EC 1.2.1.38). Catalysed by N-acetyl-gamma-glutamyl-phosphate reductase: argC (LWF01_05170).
  N-Methylputrescine <=> 1-Methylpyrrolinium. N-Methylputrescine + Oxygen + H+ <=> 1-Methylpyrrolinium + Hydrogen peroxide + Ammonia (R04027, EC 1.4.3.21). Catalysed by primary-amine oxidase: LWF01_13100, LWF01_17465.
  sn-Glycerol 3-phosphate <=> Glycerone phosphate. sn-Glycerol 3-phosphate + NAD+ <=> Glycerone phosphate + NADH + H+ (R00842, EC 1.1.1.94). Catalysed by glycerol-3-phosphate dehydrogenase (NAD(P)+): LWF01_04540.
  sn-Glycerol 3-phosphate <=> Glycerone phosphate. sn-Glycerol 3-phosphate + NADP+ <=> Glycerone phosphate + NADPH + H+ (R00844, EC 1.1.1.94). Catalysed by glycerol-3-phosphate dehydrogenase (NAD(P)+): LWF01_04540.
  sn-Glycerol 3-phosphate <=> Glycerone phosphate. sn-Glycerol 3-phosphate + FAD <=> Glycerone phosphate + FADH2 (R00848, EC 1.1.5.3). Catalysed by glycerol-3-phosphate dehydrogenase: LWF01_01965, LWF01_15275.
  D-Ribulose 5-phosphate <=> D-Xylulose 5-phosphate (R01529, EC 5.1.3.1). Catalysed by ribulose-phosphate 3-epimerase: rpe (LWF01_08590).
  2-Polyprenyl-6-methoxy-1,4-benzoquinone <=> 2-Polyprenyl-3-methyl-6-methoxy-1,4-benzoquinone. 2-Polyprenyl-6-methoxy-1,4-benzoquinone + S-Adenosyl-L-methionine <=> 2-Polyprenyl-3-methyl-6-methoxy-1,4-benzoquinone + S-Adenosyl-L-homocysteine (R08774). Catalysed by demethylmenaquinone methyltransferase / 2-methoxy-6-polyprenyl-1,4-benzoquinol methylase: LWF01_12570.
  D-Fructose 6-phosphate <=> D-Fructose 1,6-bisphosphate. ATP + D-Fructose 6-phosphate <=> ADP + D-Fructose 1,6-bisphosphate (R00756, EC 2.7.1.11). Catalysed by ATP-dependent phosphofructokinase / diphosphate-dependent phosphofructokinase: LWF01_12405.
  D-Fructose 1,6-bisphosphate <=> Glycerone phosphate + D-Glyceraldehyde 3-phosphate (R01068, EC 4.1.2.13). Catalysed by fructose-bisphosphate aldolase, class II: LWF01_00355, fbaA (LWF01_00380), fbaA (LWF01_14755).
  D-Glyceraldehyde 3-phosphate <=> Glycerone phosphate (R01015, EC 5.3.1.1). Catalysed by triosephosphate isomerase (TIM): tpiA (LWF01_08275), LWF01_18505.
  D-Glyceraldehyde 3-phosphate <=> 3-Phospho-D-glyceroyl phosphate. D-Glyceraldehyde 3-phosphate + Orthophosphate + NAD+ <=> 3-Phospho-D-glyceroyl phosphate + NADH + H+ (R01061, EC 1.2.1.12). Catalysed by glyceraldehyde 3-phosphate dehydrogenase (phosphorylating): LWF01_07870, gap (LWF01_08285).
  D-Glyceraldehyde 3-phosphate + D-Fructose 6-phosphate <=> D-Erythrose 4-phosphate + D-Xylulose 5-phosphate. D-Fructose 6-phosphate + D-Glyceraldehyde 3-phosphate <=> D-Erythrose 4-phosphate + D-Xylulose 5-phosphate (R01067, EC 2.2.1.1). Catalysed by transketolase: tkt (LWF01_08240).
  D-Glyceraldehyde 3-phosphate + Sedoheptulose 7-phosphate <=> D-Xylulose 5-phosphate + D-Ribose 5-phosphate. Sedoheptulose 7-phosphate + D-Glyceraldehyde 3-phosphate <=> D-Ribose 5-phosphate + D-Xylulose 5-phosphate (R01641, EC 2.2.1.1). Catalysed by transketolase: tkt.
  D-Ribose 5-phosphate <=> 5-Phospho-alpha-D-ribose 1-diphosphate. ATP + D-Ribose 5-phosphate <=> AMP + 5-Phospho-alpha-D-ribose 1-diphosphate (R01049, EC 2.7.6.1). Catalysed by ribose-phosphate pyrophosphokinase: LWF01_11605.
  D-Ribose 5-phosphate <=> D-Ribulose 5-phosphate (R01056, EC 5.3.1.6). Catalysed by ribose 5-phosphate isomerase B: LWF01_09750, LWF01_14635, LWF01_18490.
  D-Glyceraldehyde 3-phosphate + Sedoheptulose 7-phosphate <=> D-Erythrose 4-phosphate + D-Fructose 6-phosphate. Sedoheptulose 7-phosphate + D-Glyceraldehyde 3-phosphate <=> D-Erythrose 4-phosphate + D-Fructose 6-phosphate (R08575, EC 2.2.1.2). Catalysed by transaldolase: tal (LWF01_08245).
  D-Fructose 6-phosphate <=> D-Fructose 1,6-bisphosphate. D-Fructose 1,6-bisphosphate + H2O <=> D-Fructose 6-phosphate + Orthophosphate (R00762, EC 3.1.3.11). Catalysed by fructose-1,6-bisphosphatase II: glpX (LWF01_10960).
  D-Fructose 6-phosphate <=> D-Fructose 1,6-bisphosphate. Diphosphate + D-Fructose 6-phosphate <=> Orthophosphate + D-Fructose 1,6-bisphosphate (R00764, EC 2.7.1.90). Catalysed by ATP-dependent phosphofructokinase / diphosphate-dependent phosphofructokinase: LWF01_12405.
  L-2-Aminoadipate <=> 2-Oxoadipate. L-2-Aminoadipate + 2-Oxoglutarate <=> 2-Oxoadipate + L-Glutamate (R01939, EC 2.6.1.39). Catalysed by 2-aminoadipate transaminase: LWF01_14560, LWF01_17135.
  2-Oxoadipate <=> Glutaryl-CoA. 2-Oxoadipate + CoA + NAD+ <=> Glutaryl-CoA + CO2 + NADH + H+ (R01933, EC 1.2.1.-). Catalysed by dihydrolipoyl dehydrogenase: lpdA.
  Glutaryl-CoA <=> Crotonoyl-CoA. Glutaryl-CoA + Electron-transferring flavoprotein <=> Crotonoyl-CoA + Reduced electron-transferring flavoprotein + CO2 (R02488, EC 1.3.8.6). Catalysed by glutaryl-CoA dehydrogenase: LWF01_00890, LWF01_06195.
  Indole <=> L-Tryptophan. L-Serine + Indole <=> L-Tryptophan + H2O (R00674, EC 4.2.1.20). Catalysed by tryptophan synthase alpha chain: trpA; tryptophan synthase beta chain: trpB.
  L-Arginine <=> Agmatine. L-Arginine <=> Agmatine + CO2 (R00566, EC 4.1.1.19). Catalysed by arginine decarboxylase: LWF01_05710.
  Agmatine <=> N-Carbamoylputrescine. Agmatine + H2O <=> N-Carbamoylputrescine + Ammonia (R01416, EC 3.5.3.12). Catalysed by agmatine deiminase: LWF01_00530, LWF01_00610, LWF01_05405.
  Propanoyl-CoA <=> (S)-Methylmalonyl-CoA. ATP + Propanoyl-CoA + HCO3- <=> ADP + Orthophosphate + (S)-Methylmalonyl-CoA (R01859, EC 6.4.1.3). Catalysed by acetyl-CoA/propionyl-CoA/long-chain acyl-CoA carboxylase, biotin carboxylase, biotin carboxyl carrier protein: LWF01_11050; propionyl-CoA/long-chain acyl-CoA carboxylase carboxyl transferase subunit: LWF01_11410.
  Prephenate <=> 3-(4-Hydroxyphenyl)pyruvate. Prephenate + NAD+ <=> 3-(4-Hydroxyphenyl)pyruvate + CO2 + NADH + H+ (R01728, EC 1.3.1.12). Catalysed by prephenate dehydrogenase: LWF01_05340.
  Isocitrate <=> Oxalosuccinate. Isocitrate + NADP+ <=> Oxalosuccinate + NADPH + H+ (R01899, EC 1.1.1.42). Catalysed by isocitrate dehydrogenase: LWF01_11635.
  Oxalosuccinate <=> 2-Oxoglutarate. Oxalosuccinate <=> 2-Oxoglutarate + CO2 (R00268, EC 1.1.1.42). Catalysed by isocitrate dehydrogenase: LWF01_11635.
  (S)-Malate <=> Oxaloacetate. (S)-Malate + Quinone <=> Oxaloacetate + Hydroquinone (R00361, EC 1.1.5.4). Catalysed by malate dehydrogenase (quinone): LWF01_13845.
  (S)-Malate <=> Fumarate. (S)-Malate <=> Fumarate + H2O (R01082, EC 4.2.1.2). Catalysed by fumarate hydratase, class II: LWF01_10970.
  D-Glucose 1-phosphate <=> alpha-D-Glucose 6-phosphate (R00959, EC 5.4.2.2). Catalysed by phosphoglucomutase: pgm (LWF01_14200).
  alpha-D-Glucose 6-phosphate <=> beta-D-Glucose 6-phosphate (R02739, EC 5.3.1.9). Catalysed by glucose-6-phosphate isomerase: LWF01_08250.
  beta-D-Glucose 6-phosphate <=> D-Glucono-1,5-lactone 6-phosphate. beta-D-Glucose 6-phosphate + NADP+ <=> D-Glucono-1,5-lactone 6-phosphate + NADPH + H+ (R02736, EC 1.1.1.363, 1.1.1.49). Catalysed by glucose-6-phosphate 1-dehydrogenase: LWF01_05480, zwf (LWF01_08255).
  D-Glucono-1,5-lactone 6-phosphate <=> 6-Phospho-D-gluconate. D-Glucono-1,5-lactone 6-phosphate + H2O <=> 6-Phospho-D-gluconate (R02035, EC 3.1.1.31). Catalysed by 6-phosphogluconolactonase: pgl (LWF01_08265).
  6-Phospho-D-gluconate <=> D-Ribulose 5-phosphate. 6-Phospho-D-gluconate + NADP+ <=> D-Ribulose 5-phosphate + CO2 + NADPH + H+ (R01528, EC 1.1.1.44). Catalysed by 6-phosphogluconate dehydrogenase: gndA (LWF01_14675), gnd (LWF01_17075).
  6-Phospho-D-gluconate <=> D-Ribulose 5-phosphate. 6-Phospho-D-gluconate + NAD+ <=> D-Ribulose 5-phosphate + CO2 + NADH + H+ (R10221, EC 1.1.1.343). Catalysed by 6-phosphogluconate dehydrogenase: gndA, gnd.
  beta-D-Glucose 6-phosphate <=> D-Glucono-1,5-lactone 6-phosphate. beta-D-Glucose 6-phosphate + NAD+ <=> D-Glucono-1,5-lactone 6-phosphate + NADH + H+ (R10907, EC 1.1.1.363). Catalysed by glucose-6-phosphate 1-dehydrogenase: LWF01_05480, zwf.
  alpha-D-Glucose 6-phosphate <=> beta-D-Fructose 6-phosphate (R02740, EC 5.3.1.9). Catalysed by glucose-6-phosphate isomerase: LWF01_08250.
  alpha-D-Glucose 6-phosphate <=> D-Fructose 6-phosphate (R13199, EC 5.3.1.9). Catalysed by glucose-6-phosphate isomerase: LWF01_08250.
  D-Glucose 1-phosphate <=> D-Glucose 6-phosphate (R08639, EC 5.4.2.2). Catalysed by phosphoglucomutase: pgm.
  D-Glucose 6-phosphate <=> D-Glucose. ATP + D-Glucose <=> ADP + D-Glucose 6-phosphate (R00299, EC 2.7.1.2). Catalysed by glucokinase: LWF01_07075, LWF01_07080, LWF01_15340.
  D-Gluconic acid <=> 6-Phospho-D-gluconate. ATP + D-Gluconic acid <=> ADP + 6-Phospho-D-gluconate (R01737, EC 2.7.1.12). Catalysed by gluconokinase: LWF01_14670.
  D-Glucose 6-phosphate <=> D-Fructose 6-phosphate (R00771, EC 5.3.1.9). Catalysed by glucose-6-phosphate isomerase: LWF01_08250.
  D-Glucose 6-phosphate <=> 1D-myo-Inositol 3-phosphate (R07324, EC 5.5.1.4). Catalysed by myo-inositol-1-phosphate synthase: LWF01_11465.
  myo-Inositol <=> 2,4,6/3,5-Pentahydroxycyclohexanone. myo-Inositol + NAD+ <=> 2,4,6/3,5-Pentahydroxycyclohexanone + NADH + H+ (R01183, EC 1.1.1.18). Catalysed by myo-inositol 2-dehydrogenase / D-chiro-inositol 1-dehydrogenase: LWF01_12995, LWF01_16835.
  Starch <=> D-Glucose 1-phosphate. Starch + Orthophosphate <=> Amylose + D-Glucose 1-phosphate (R02111, EC 2.4.1.1). Catalysed by 4-alpha-glucanotransferase: LWF01_09815.
  L-Homoserine <=> O-Succinyl-L-homoserine. Succinyl-CoA + L-Homoserine <=> CoA + O-Succinyl-L-homoserine (R01777, EC 2.3.1.46). Catalysed by homoserine O-acetyltransferase/O-succinyltransferase: LWF01_08010.
  O-Succinyl-L-homoserine <=> Succinate + L-Cystathionine. O-Succinyl-L-homoserine + L-Cysteine <=> L-Cystathionine + Succinate (R03260, EC 2.5.1.48). Catalysed by cystathionine gamma-synthase: LWF01_01270, LWF01_04555.
  Succinate <=> Succinyl-CoA. ATP + Succinate + CoA <=> ADP + Orthophosphate + Succinyl-CoA (R00405, EC 6.2.1.5). Catalysed by succinyl-CoA synthetase alpha subunit: sucD (LWF01_03925); succinyl-CoA synthetase beta subunit: sucC (LWF01_03920).
  Succinate <=> Fumarate. Quinone + Succinate <=> Hydroquinone + Fumarate (R02164, EC 1.3.5.1). Catalysed by succinate dehydrogenase flavoprotein subunit: LWF01_03430, sdhA (LWF01_12075); succinate dehydrogenase iron-sulfur subunit: LWF01_12080; succinate dehydrogenase cytochrome b subunit: sdhC (LWF01_12065); succinate dehydrogenase membrane anchor subunit: LWF01_12070.
  L-Threonine <=> Glycine. L-Threonine <=> Glycine + Acetaldehyde (R00751, EC 4.1.2.48). Catalysed by threonine aldolase: LWF01_05815.
  L-Threonine <=> 2-Oxobutanoate. L-Threonine <=> 2-Oxobutanoate + Ammonia (R00996, EC 4.3.1.19). Catalysed by threonine dehydratase: LWF01_07235, ilvA.
  Penicillin <=> 6-Aminopenicillanate. Penicillin + H2O <=> Carboxylate + 6-Aminopenicillanate (R02170, EC 3.5.1.11). Catalysed by penicillin G amidase: LWF01_02610.
  Fe-coproporphyrin III <=> Coproporphyrin III. Fe-coproporphyrin III + 2 H+ <=> Coproporphyrin III + Fe2+ (R11329, EC 4.99.1.9). Catalysed by protoporphyrin/coproporphyrin ferrochelatase: LWF01_06135.
  Aminofructose 6-phosphate <=> Iminoerythrose 4-phosphate. Aminofructose 6-phosphate + D-Ribose 5-phosphate <=> Iminoerythrose 4-phosphate + Sedoheptulose 7-phosphate (R06590, EC 2.2.1.1). Catalysed by transketolase: tkt.
  Cadaverine <=> 5-Aminopentanal. Cadaverine + H2O + Oxygen <=> 5-Aminopentanal + Ammonia + Hydrogen peroxide (R06740, EC 1.4.3.21). Catalysed by primary-amine oxidase: LWF01_13100, LWF01_17465.
  AMP <=> ADP. ATP + AMP <=> 2 ADP (R00127, EC 2.7.4.3). Catalysed by adenylate kinase: LWF01_12245.
  IMP <=> 1-(5'-Phosphoribosyl)-5-formamido-4-imidazolecarboxamide. IMP + H2O <=> 1-(5'-Phosphoribosyl)-5-formamido-4-imidazolecarboxamide (R01127, EC 3.5.4.10). Catalysed by phosphoribosylaminoimidazolecarboxamide formyltransferase / IMP cyclohydrolase: purH (LWF01_11650).
  IMP <=> Xanthosine 5'-phosphate. IMP + NAD+ + H2O <=> Xanthosine 5'-phosphate + NADH + H+ (R01130, EC 1.1.1.205). Catalysed by IMP dehydrogenase: guaB (LWF01_03555), LWF01_03595.
  Xanthosine 5'-phosphate <=> Xanthine. Xanthosine 5'-phosphate + Diphosphate <=> Xanthine + 5-Phospho-alpha-D-ribose 1-diphosphate (R02142, EC 2.4.2.8). Catalysed by hypoxanthine phosphoribosyltransferase: hpt (LWF01_12925).
  Xanthosine 5'-phosphate <=> Xanthosine. Xanthosine 5'-phosphate + H2O <=> Xanthosine + Orthophosphate (R02719, EC 3.1.3.5). Catalysed by 5'-nucleotidase: LWF01_03700; 5'-nucleotidase: LWF01_08020.
  Xanthosine <=> Xanthine. Xanthosine + H2O <=> Xanthine + D-Ribose (R02143, EC 3.2.2.1). Catalysed by purine nucleosidase: LWF01_14425.
  Xanthosine <=> Xanthine. Xanthosine + Orthophosphate <=> Xanthine + alpha-D-Ribose 1-phosphate (R02297, EC 2.4.2.1). Catalysed by purine-nucleoside phosphorylase: LWF01_11065.
  L-Asparagine <=> L-Aspartate. L-Asparagine + H2O <=> L-Aspartate + Ammonia (R00485, EC 3.5.1.1). Catalysed by L-asparaginase: LWF01_02170.
  N-Acetylornithine <=> L-Ornithine. N-Acetylornithine + H2O <=> Acetate + L-Ornithine (R00669, EC 3.5.1.16). Catalysed by acetylornithine deacetylase: LWF01_14555, LWF01_15200.
  Ethanol <=> Acetaldehyde. Ethanol + NAD+ <=> Acetaldehyde + NADH + H+ (R00754, EC 1.1.1.1). Catalysed by S-(hydroxymethyl)glutathione dehydrogenase / alcohol dehydrogenase: LWF01_07495, LWF01_10620.
  5-Phosphoribosylamine <=> 5-Phospho-alpha-D-ribose 1-diphosphate. 5-Phosphoribosylamine + Diphosphate + L-Glutamate <=> L-Glutamine + 5-Phospho-alpha-D-ribose 1-diphosphate + H2O (R01072, EC 2.4.2.14). Catalysed by amidophosphoribosyltransferase: purF (LWF01_01320).
  L-Leucine <=> 4-Methyl-2-oxopentanoate. L-Leucine + 2-Oxoglutarate <=> 4-Methyl-2-oxopentanoate + L-Glutamate (R01090, EC 2.6.1.42). Catalysed by branched-chain amino acid aminotransferase: LWF01_04440.
  Butanoyl-CoA <=> Crotonoyl-CoA. Butanoyl-CoA + FAD <=> FADH2 + Crotonoyl-CoA (R01175, EC 1.3.3.6, 1.3.8.7). Catalysed by acyl-CoA oxidase: LWF01_08005; acyl-CoA dehydrogenase: LWF01_15710.
  alpha-D-Glucose <=> beta-D-Glucose (R01602, EC 5.1.3.3). Catalysed by aldose 1-epimerase: LWF01_06020.
  beta-D-Glucose <=> beta-D-Glucose 6-phosphate. ATP + beta-D-Glucose <=> ADP + beta-D-Glucose 6-phosphate (R01600, EC 2.7.1.2). Catalysed by glucokinase: LWF01_07075, LWF01_07080, LWF01_15340.
  beta-D-Glucose <=> beta-D-Glucose 6-phosphate. Polyphosphate + beta-D-Glucose <=> Polyphosphate + beta-D-Glucose 6-phosphate (R02187, EC 2.7.1.63). Catalysed by polyphosphate glucokinase: LWF01_06770.
  Apo-[acyl-carrier protein] <=> Acyl-carrier protein. CoA + Apo-[acyl-carrier protein] <=> Adenosine 3',5'-bisphosphate + Acyl-carrier protein (R01625, EC 2.7.8.7). Catalysed by holo-[acyl-carrier protein] synthase: LWF01_03755.
  alpha-D-Glucose <=> alpha-D-Glucose 6-phosphate. ATP + alpha-D-Glucose <=> ADP + alpha-D-Glucose 6-phosphate (R01786, EC 2.7.1.2). Catalysed by glucokinase: LWF01_07075, LWF01_07080, LWF01_15340.
  alpha-D-Glucose <=> alpha-D-Glucose 6-phosphate. Polyphosphate + alpha-D-Glucose <=> Polyphosphate + alpha-D-Glucose 6-phosphate (R02189, EC 2.7.1.63). Catalysed by polyphosphate glucokinase: LWF01_06770.
  N-Acetylornithine <=> N-Acetyl-L-glutamate 5-semialdehyde. N-Acetylornithine + 2-Oxoglutarate <=> N-Acetyl-L-glutamate 5-semialdehyde + L-Glutamate (R02283, EC 2.6.1.11). Catalysed by acetylornithine/N-succinyldiaminopimelate aminotransferase: LWF01_05185.
  Prunasin <=> Mandelonitrile. Prunasin + H2O <=> Mandelonitrile + D-Glucose (R02558, EC 3.2.1.21). Catalysed by beta-glucosidase: LWF01_01375, LWF01_05600, LWF01_17635; beta-glucosidase: LWF01_01130.
  Prunasin <=> Amygdalin. Prunasin + D-Glucose <=> Amygdalin + H2O (R02985, EC 3.2.1.21). Catalysed by beta-glucosidase: LWF01_01375, LWF01_05600, LWF01_17635; beta-glucosidase: LWF01_01130.
  (S)-3-Hydroxybutanoyl-CoA <=> Crotonoyl-CoA. (S)-3-Hydroxybutanoyl-CoA <=> Crotonoyl-CoA + H2O (R03026, EC 4.2.1.150, 4.2.1.17). Catalysed by enoyl-CoA hydratase: LWF01_11845; short-chain-enoyl-CoA hydratase: LWF01_03655.
  (S)-2-Methylbutanoyl-CoA <=> 2-Methylbut-2-enoyl-CoA. (S)-2-Methylbutanoyl-CoA + Acceptor <=> 2-Methylbut-2-enoyl-CoA + Reduced acceptor (R03172, EC 1.3.8.5, 1.3.8.7). Catalysed by acyl-CoA dehydrogenase: LWF01_15710; short-chain 2-methylacyl-CoA dehydrogenase: LWF01_13020.
  Links (S)-2-Methylbutanoyl-CoA and CoA. (S)-2-Methylbutanoyl-CoA + Enzyme N6-(dihydrolipoyl)lysine <=> CoA + [Dihydrolipoyllysine-residue (2-methylpropanoyl)transferase] S-(2-methylbutanoyl)dihydrolipoyllysine (R03174, EC 2.3.1.168). Catalysed by 2-oxoisovalerate dehydrogenase E2 component (dihydrolipoyl transacylase): LWF01_13720, LWF01_18055.
  5-Phosphoribosylamine <=> 5'-Phosphoribosylglycinamide. ATP + 5-Phosphoribosylamine + Glycine <=> ADP + Orthophosphate + 5'-Phosphoribosylglycinamide (R04144, EC 6.3.4.13). Catalysed by phosphoribosylamine---glycine ligase: purD (LWF01_01285).
  5'-Phosphoribosylglycinamide <=> 5'-Phosphoribosyl-N-formylglycinamide. 10-Formyltetrahydrofolate + 5'-Phosphoribosylglycinamide <=> Tetrahydrofolate + 5'-Phosphoribosyl-N-formylglycinamide (R04325, EC 2.1.2.2). Catalysed by phosphoribosylglycinamide formyltransferase 1: purN (LWF01_11655).
  5'-Phosphoribosyl-N-formylglycinamide <=> 2-(Formamido)-N1-(5'-phosphoribosyl)acetamidine. ATP + 5'-Phosphoribosyl-N-formylglycinamide + L-Glutamine + H2O <=> ADP + Orthophosphate + 2-(Formamido)-N1-(5'-phosphoribosyl)acetamidine + L-Glutamate (R04463, EC 6.3.5.3). Catalysed by phosphoribosylformylglycinamidine synthase subunit PurS: purS (LWF01_01240); phosphoribosylformylglycinamidine synthase subunit PurQ / glutaminase: purQ; phosphoribosylformylglycinamidine synthase subunit PurL: purL (LWF01_01190).
  2-(Formamido)-N1-(5'-phosphoribosyl)acetamidine <=> Aminoimidazole ribotide. ATP + 2-(Formamido)-N1-(5'-phosphoribosyl)acetamidine <=> ADP + Orthophosphate + Aminoimidazole ribotide (R04208, EC 6.3.3.1). Catalysed by phosphoribosylformylglycinamidine cyclo-ligase: purM (LWF01_01325).
  Aminoimidazole ribotide <=> 5-Carboxyamino-1-(5-phospho-D-ribosyl)imidazole. ATP + Aminoimidazole ribotide + HCO3- <=> ADP + Orthophosphate + 5-Carboxyamino-1-(5-phospho-D-ribosyl)imidazole (R07404, EC 6.3.4.18). Catalysed by 5-(carboxyamino)imidazole ribonucleotide synthase: LWF01_11355.
  5-Carboxyamino-1-(5-phospho-D-ribosyl)imidazole <=> 1-(5-Phospho-D-ribosyl)-5-amino-4-imidazolecarboxylate (R07405, EC 5.4.99.18). Catalysed by 5-(carboxyamino)imidazole ribonucleotide mutase: purE (LWF01_11350).
  1-(5-Phospho-D-ribosyl)-5-amino-4-imidazolecarboxylate <=> 1-(5'-Phosphoribosyl)-5-amino-4-(N-succinocarboxamide)-imidazole. ATP + 1-(5-Phospho-D-ribosyl)-5-amino-4-imidazolecarboxylate + L-Aspartate <=> ADP + Orthophosphate + 1-(5'-Phosphoribosyl)-5-amino-4-(N-succinocarboxamide)-imidazole (R04591, EC 6.3.2.6). Catalysed by phosphoribosylaminoimidazole-succinocarboxamide synthase: LWF01_01280.
  1-(5'-Phosphoribosyl)-5-amino-4-(N-succinocarboxamide)-imidazole <=> 1-(5'-Phosphoribosyl)-5-amino-4-imidazolecarboxamide. 1-(5'-Phosphoribosyl)-5-amino-4-(N-succinocarboxamide)-imidazole <=> Fumarate + 1-(5'-Phosphoribosyl)-5-amino-4-imidazolecarboxamide (R04559, EC 4.3.2.2). Catalysed by adenylosuccinate lyase: purB (LWF01_18000).
  1-(5'-Phosphoribosyl)-5-amino-4-imidazolecarboxamide <=> 1-(5'-Phosphoribosyl)-5-formamido-4-imidazolecarboxamide. 10-Formyltetrahydrofolate + 1-(5'-Phosphoribosyl)-5-amino-4-imidazolecarboxamide <=> Tetrahydrofolate + 1-(5'-Phosphoribosyl)-5-formamido-4-imidazolecarboxamide (R04560, EC 2.1.2.3). Catalysed by phosphoribosylaminoimidazolecarboxamide formyltransferase / IMP cyclohydrolase: purH.
  (2S,3S)-3-Hydroxy-2-methylbutanoyl-CoA <=> 2-Methylbut-2-enoyl-CoA. (2S,3S)-3-Hydroxy-2-methylbutanoyl-CoA <=> 2-Methylbut-2-enoyl-CoA + H2O (R04204, EC 4.2.1.17). Catalysed by enoyl-CoA hydratase: LWF01_11845.
  2-Octaprenyl-6-methoxy-1,4-benzoquinone <=> 2-Octaprenyl-3-methyl-6-methoxy-1,4-benzoquinone. 2-Octaprenyl-6-methoxy-1,4-benzoquinone + S-Adenosyl-L-methionine <=> 2-Octaprenyl-3-methyl-6-methoxy-1,4-benzoquinone + S-Adenosyl-L-homocysteine (R04990). Catalysed by demethylmenaquinone methyltransferase / 2-methoxy-6-polyprenyl-1,4-benzoquinol methylase: LWF01_12570.
  Very-long-chain acyl-CoA <=> Very-long-chain alpha-carboxyacyl-CoA. ATP + Very-long-chain acyl-CoA + HCO3- <=> ADP + Orthophosphate + Very-long-chain alpha-carboxyacyl-CoA (R13256, EC 6.4.1.-). Catalysed by acetyl-CoA/propionyl-CoA/long-chain acyl-CoA carboxylase, biotin carboxylase, biotin carboxyl carrier protein: LWF01_11050; propionyl-CoA/long-chain acyl-CoA carboxylase carboxyl transferase subunit: LWF01_11410.
  Links Very-long-chain acyl-[acyl-carrier protein] and Very-long-chain trans-2-enoyl-[acyl-carrier protein]. Very-long-chain acyl-[acyl-carrier protein] + NAD+ <=> Very-long-chain trans-2-enoyl-[acyl-carrier protein] + NADH + H+ (R13265, EC 1.3.1.118). Catalysed by meromycolic acid enoyl-[acyl-carrier protein] reductase: fabI.
  UDP-glucose <=> D-Glucose 1-phosphate. UTP + D-Glucose 1-phosphate <=> Diphosphate + UDP-glucose (R00289, EC 2.7.7.9). Catalysed by UTP--glucose-1-phosphate uridylyltransferase: galU (LWF01_02620).
  D-Fructose <=> D-Fructose 6-phosphate. ATP + D-Fructose <=> ADP + D-Fructose 6-phosphate (R00760, EC 2.7.1.4). Catalysed by fructokinase: LWF01_12115.
  Sucrose <=> D-Fructose. Sucrose + H2O <=> D-Fructose + D-Glucose (R00801, EC 3.2.1.20). Catalysed by alpha-glucosidase: LWF01_14600.
  UDP-glucose <=> alpha,alpha'-Trehalose 6-phosphate. UDP-glucose + alpha-D-Glucose 6-phosphate <=> UDP + alpha,alpha'-Trehalose 6-phosphate (R02737, EC 2.4.1.15). Catalysed by trehalose 6-phosphate synthase: LWF01_02035.
  alpha,alpha'-Trehalose 6-phosphate <=> alpha,alpha-Trehalose. alpha,alpha'-Trehalose 6-phosphate + H2O <=> alpha,alpha-Trehalose + Orthophosphate (R02778, EC 3.1.3.12). Catalysed by trehalose 6-phosphate phosphatase: otsB (LWF01_02030).
  (S)-3-Methyl-2-oxopentanoic acid + Enzyme N6-(lipoyl)lysine <=> [Dihydrolipoyllysine-residue (2-methylpropanoyl)transferase] S-(2-methylbutanoyl)dihydrolipoyllysine + CO2 (R04225, EC 1.2.4.4). Catalysed by 2-oxoisovalerate dehydrogenase E1 component subunit alpha: pdhA (LWF01_13710), pdhA (LWF01_18045); 2-oxoisovalerate dehydrogenase E1 component subunit beta: LWF01_13715, LWF01_18050.
  Enzyme N6-(dihydrolipoyl)lysine + NAD+ <=> Enzyme N6-(lipoyl)lysine + NADH + H+ (R07618, EC 1.8.1.4). Catalysed by dihydrolipoyl dehydrogenase: lpdA.
  Long-chain acyl-[acyl-carrier protein] + NAD+ <=> Long-chain trans-2-enoyl-[acyl-carrier protein] + NADH + H+ (R13261, EC 1.3.1.118). Catalysed by meromycolic acid enoyl-[acyl-carrier protein] reductase: fabI.

Other genes on the map
  LWF01_00535: nitrilase-related carbon-nitrogen hydrolase [K12251; EC 3.5.1.53]
  LWF01_05410: nitrilase-related carbon-nitrogen hydrolase [K12251; EC 3.5.1.53]
  LWF01_14695: C45 family autoproteolytic acyltransferase/hydrolase [K19200]
  LWF01_15545: C45 family autoproteolytic acyltransferase/hydrolase [K19200]

Modules complete in this genome
  Valine/isoleucine biosynthesis, pyruvate => valine / 2-oxobutanoate => isoleucine (M00019)
  Cysteine biosynthesis, serine => cysteine (M00021)
  C10-C20 isoprenoid biosynthesis, bacteria (M00364)
  C10-C20 isoprenoid biosynthesis, archaea (M00365)
  Histidine biosynthesis, PRPP => histidine (M00026)
  Glyoxylate cycle (M00012)
  Threonine biosynthesis, aspartate => homoserine => threonine (M00018)
  C5 isoprenoid biosynthesis, non-mevalonate pathway (M00096)
  Leucine biosynthesis, 2-oxoisovalerate => 2-oxoisocaproate (M00432)
